# Carbon metabolism - Podospora pseudoanserina
KEGG pathway ppsa01200
Organism: Podospora pseudoanserina (Eukaryotes > Fungi > Ascomycetes > Sordariomycetes)
Genes are placed on KEGG's reference pathway by orthology. The organism may not use every step.
Class: Pathway map

Carbon metabolism is the most basic aspect of life. This map presents an overall view of central carbon metabolism, where the number of carbons is shown for each compound denoted by a circle, excluding a cofactor (CoA, CoM, THF, or THMPT) that is replaced by an asterisk. The map contains carbon utilization pathways of glycolysis (map00010), pentose phosphate pathway (map00030), and citrate cycle (map00020), and six known carbon fixation pathways (map00710 and map00720) as well as some pathways of methane metabolism (map00680). The six carbon fixation pathways are: (1) reductive pentose phosphate cycle (Calvin cycle) in plants and cyanobacteria that perform oxygenic photosynthesis, (2) reductive citrate cycle in photosynthetic green sulfur bacteria and some chemolithoautotrophs, (3) 3-hydroxypropionate bi-cycle in photosynthetic green nonsulfur bacteria, two variants of 4-hydroxybutyrate pathways in Crenarchaeota called (4) hydroxypropionate-hydroxybutyrate cycle and (5) dicarboxylate-hydroxybutyrate cycle, and (6) reductive acetyl-CoA pathway in methanogenic bacteria.

## Pentose phosphate pathway (Pentose phosphate cycle) (module M00004, complete in this genome)
Step 1: beta-D-Glucose 6-phosphate => D-Glucono-1,5-lactone 6-phosphate. beta-D-Glucose 6-phosphate + NADP+ <=> D-Glucono-1,5-lactone 6-phosphate + NADPH + H+ (R02736, EC 1.1.1.363, 1.1.1.49). Catalysed by glucose-6-phosphate 1-dehydrogenase: ZWF1 (QC764_109580). Alternatively: beta-D-Glucose 6-phosphate + NAD+ <=> D-Glucono-1,5-lactone 6-phosphate + NADH + H+ (R10907, EC 1.1.1.363). Catalysed by glucose-6-phosphate 1-dehydrogenase: ZWF1.
Step 2: D-Glucono-1,5-lactone 6-phosphate => 6-Phospho-D-gluconate. D-Glucono-1,5-lactone 6-phosphate + H2O <=> 6-Phospho-D-gluconate (R02035, EC 3.1.1.31). Catalysed by 6-phosphogluconolactonase: SOL1 (QC764_709190).
Step 3: 6-Phospho-D-gluconate => D-Ribulose 5-phosphate. 6-Phospho-D-gluconate + NADP+ <=> D-Ribulose 5-phosphate + CO2 + NADPH + H+ (R01528, EC 1.1.1.44). Catalysed by 6-phosphogluconate dehydrogenase: GND1 (QC764_111750). Alternatively: 6-Phospho-D-gluconate + NAD+ <=> D-Ribulose 5-phosphate + CO2 + NADH + H+ (R10221, EC 1.1.1.343). Catalysed by 6-phosphogluconate dehydrogenase: GND1.
Step 4: D-Ribulose 5-phosphate <=> D-Xylulose 5-phosphate (R01529, EC 5.1.3.1). Catalysed by ribulose-phosphate 3-epimerase: RPE1 (QC764_118640).
Step 5: From the product of step 3: D-Ribulose 5-phosphate <=> D-Ribose 5-phosphate. D-Ribose 5-phosphate <=> D-Ribulose 5-phosphate (R01056, EC 5.3.1.6). Catalysed by ribose 5-phosphate isomerase A: RKI1 (QC764_302460); ribose 5-phosphate isomerase B: QC764_601020.
Step 6: D-Ribose 5-phosphate + D-Xylulose 5-phosphate <=> Sedoheptulose 7-phosphate + D-Glyceraldehyde 3-phosphate. Sedoheptulose 7-phosphate + D-Glyceraldehyde 3-phosphate <=> D-Ribose 5-phosphate + D-Xylulose 5-phosphate (R01641, EC 2.2.1.1). Catalysed by transketolase: TKL1 (QC764_202940).
Step 7: Sedoheptulose 7-phosphate + D-Glyceraldehyde 3-phosphate <=> D-Erythrose 4-phosphate + D-Fructose 6-phosphate (R08575, EC 2.2.1.2). Catalysed by transaldolase: TAL1 (QC764_117420).
Step 8: D-Erythrose 4-phosphate + D-Xylulose 5-phosphate <=> D-Fructose 6-phosphate + D-Glyceraldehyde 3-phosphate. D-Fructose 6-phosphate + D-Glyceraldehyde 3-phosphate <=> D-Erythrose 4-phosphate + D-Xylulose 5-phosphate (R01067, EC 2.2.1.1). Catalysed by transketolase: TKL1.
Step 9: D-Fructose 6-phosphate <=> alpha-D-Glucose 6-phosphate. alpha-D-Glucose 6-phosphate <=> D-Fructose 6-phosphate (R13199, EC 5.3.1.9). Catalysed by glucose-6-phosphate isomerase: PGI1 (QC764_609140).
Step 10: alpha-D-Glucose 6-phosphate <=> beta-D-Glucose 6-phosphate (R02739, EC 5.3.1.9). Catalysed by glucose-6-phosphate isomerase: PGI1.

## Glycolysis (Embden-Meyerhof pathway), glucose => pyruvate (module M00001, complete in this genome)
Step 1: alpha-D-Glucose => alpha-D-Glucose 6-phosphate. ATP + alpha-D-Glucose <=> ADP + alpha-D-Glucose 6-phosphate (R01786, EC 2.7.1.1). Catalysed by hexokinase: hxk1 (QC764_106760), GLK1 (QC764_115110), NAG5 (QC764_408700).
Step 2: alpha-D-Glucose 6-phosphate <=> D-Fructose 6-phosphate. Reaction R13199 (PGI1), as in step 9 of module M00004.
Step 3: D-Fructose 6-phosphate => D-Fructose 1,6-bisphosphate. ATP + D-Fructose 6-phosphate <=> ADP + D-Fructose 1,6-bisphosphate (R00756, EC 2.7.1.11). Catalysed by 6-phosphofructokinase 1: PFK1 (QC764_114910).
Step 4: D-Fructose 1,6-bisphosphate <=> Glycerone phosphate + D-Glyceraldehyde 3-phosphate (R01068, EC 4.1.2.13). Catalysed by fructose-bisphosphate aldolase, class II: FBA1 (QC764_000710), QC764_601000.
Step 5: Glycerone phosphate <=> D-Glyceraldehyde 3-phosphate. D-Glyceraldehyde 3-phosphate <=> Glycerone phosphate (R01015, EC 5.3.1.1). Catalysed by triosephosphate isomerase (TIM): QC764_601030, TPI1 (QC764_707820).
Step 6: D-Glyceraldehyde 3-phosphate <=> 3-Phospho-D-glyceroyl phosphate. D-Glyceraldehyde 3-phosphate + Orthophosphate + NAD+ <=> 3-Phospho-D-glyceroyl phosphate + NADH + H+ (R01061, EC 1.2.1.12). Catalysed by glyceraldehyde 3-phosphate dehydrogenase (phosphorylating): QC764_305110.
Step 7: 3-Phospho-D-glyceroyl phosphate <=> 3-Phospho-D-glycerate. ATP + 3-Phospho-D-glycerate <=> ADP + 3-Phospho-D-glyceroyl phosphate (R01512, EC 2.7.2.3). Catalysed by phosphoglycerate kinase: PGK1 (QC764_610610).
Step 8: 3-Phospho-D-glycerate <=> 2-Phospho-D-glycerate. 2-Phospho-D-glycerate <=> 3-Phospho-D-glycerate (R01518, EC 5.4.2.12). Catalysed by 2,3-bisphosphoglycerate-independent phosphoglycerate mutase: QC764_509150.
Step 9: 2-Phospho-D-glycerate <=> Phosphoenolpyruvate. 2-Phospho-D-glycerate <=> Phosphoenolpyruvate + H2O (R00658, EC 4.2.1.11). Catalysed by enolase 1/2/3: ENO1 (QC764_110540).
Step 10: Phosphoenolpyruvate => Pyruvate. ATP + Pyruvate <=> ADP + Phosphoenolpyruvate (R00200, EC 2.7.1.40). Catalysed by pyruvate kinase: PYK1 (QC764_503960).

## Citrate cycle (TCA cycle, Krebs cycle) (module M00009, complete in this genome)
Step 1: Acetyl-CoA + Oxaloacetate <=> Citrate. Citrate + CoA <=> Acetyl-CoA + H2O + Oxaloacetate (R00351, EC 2.3.3.1, 2.3.3.5). Catalysed by citrate synthase: CIT1 (QC764_306780), QC764_404230, CIT3 (QC764_610000).
Step 2: Citrate => Isocitrate. Citrate <=> cis-Aconitate + H2O (R01325, EC 4.2.1.3). Catalysed by aconitate hydratase: ACO1 (QC764_505970). Then: Isocitrate <=> cis-Aconitate + H2O (R01900, EC 4.2.1.3). Catalysed by aconitate hydratase: ACO1. Alternatively: Citrate <=> Isocitrate (R01324, EC 4.2.1.3). Catalysed by aconitate hydratase: ACO1.
Step 3: Isocitrate => 2-Oxoglutarate. Isocitrate + NADP+ <=> Oxalosuccinate + NADPH + H+ (R01899, EC 1.1.1.42). Catalysed by isocitrate dehydrogenase: IDP2 (QC764_403040). Then: Oxalosuccinate <=> 2-Oxoglutarate + CO2 (R00268, EC 1.1.1.42). Catalysed by isocitrate dehydrogenase: IDP2. Alternatively: Isocitrate + NADP+ <=> 2-Oxoglutarate + CO2 + NADPH + H+ (R00267, EC 1.1.1.42). Catalysed by isocitrate dehydrogenase: IDP2. Alternatively: Isocitrate + NAD+ <=> 2-Oxoglutarate + CO2 + NADH + H+ (R00709, EC 1.1.1.41). Catalysed by isocitrate dehydrogenase (NAD+): IDH1 (QC764_105850), IDH2 (QC764_602730).
Step 4: 2-Oxoglutarate + Enzyme N6-(lipoyl)lysine => [Dihydrolipoyllysine-residue succinyltransferase] S-succinyldihydrolipoyllysine. 2-Oxoglutarate + Thiamin diphosphate <=> 3-Carboxy-1-hydroxypropyl-ThPP + CO2 (R00621, EC 1.2.4.2). Catalysed by 2-oxoglutarate dehydrogenase E1 component: KGD1 (QC764_605560). Then: 3-Carboxy-1-hydroxypropyl-ThPP + Enzyme N6-(lipoyl)lysine <=> [Dihydrolipoyllysine-residue succinyltransferase] S-succinyldihydrolipoyllysine + Thiamin diphosphate (R03316, EC 1.2.4.2). Catalysed by 2-oxoglutarate dehydrogenase E1 component: KGD1. Alternatively: 2-Oxoglutarate + Enzyme N6-(lipoyl)lysine <=> [Dihydrolipoyllysine-residue succinyltransferase] S-succinyldihydrolipoyllysine + CO2 (R01700, EC 1.2.4.2). Catalysed by 2-oxoglutarate dehydrogenase E1 component: KGD1.
Step 5: [Dihydrolipoyllysine-residue succinyltransferase] S-succinyldihydrolipoyllysine => Succinyl-CoA + Enzyme N6-(dihydrolipoyl)lysine. Succinyl-CoA + Enzyme N6-(dihydrolipoyl)lysine <=> CoA + [Dihydrolipoyllysine-residue succinyltransferase] S-succinyldihydrolipoyllysine (R02570, EC 2.3.1.61). Catalysed by 2-oxoglutarate dehydrogenase E2 component (dihydrolipoamide succinyltransferase): KGD2 (QC764_505370).
Step 6: Enzyme N6-(dihydrolipoyl)lysine => Enzyme N6-(lipoyl)lysine. Enzyme N6-(dihydrolipoyl)lysine + NAD+ <=> Enzyme N6-(lipoyl)lysine + NADH + H+ (R07618, EC 1.8.1.4). Catalysed by dihydrolipoyl dehydrogenase: LPD1 (QC764_505810).
Step 7: Succinyl-CoA <=> Succinate. GTP + Succinate + CoA <=> GDP + Orthophosphate + Succinyl-CoA (R00432, EC 6.2.1.4). Catalysed by succinyl-CoA synthetase alpha subunit: QC764_112650, LSC1 (QC764_204710); succinyl-CoA synthetase beta subunit: LSC2 (QC764_307700). Alternatively: ITP + Succinate + CoA <=> IDP + Orthophosphate + Succinyl-CoA (R00727, EC 6.2.1.4). Catalysed by succinyl-CoA synthetase alpha subunit: QC764_112650, LSC1; succinyl-CoA synthetase beta subunit: LSC2.
Step 8: Succinate <=> Fumarate. Quinone + Succinate <=> Hydroquinone + Fumarate (R02164, EC 1.3.5.1). Catalysed by succinate dehydrogenase (ubiquinone) flavoprotein subunit: SDH1 (QC764_109290); succinate dehydrogenase (ubiquinone) iron-sulfur subunit: SDH2 (QC764_108920); succinate dehydrogenase (ubiquinone) cytochrome b560 subunit: SDH3 (QC764_207010); succinate dehydrogenase (ubiquinone) membrane anchor subunit: SDH4 (QC764_103300).
Step 9: Fumarate <=> (S)-Malate. (S)-Malate <=> Fumarate + H2O (R01082, EC 4.2.1.2). Catalysed by fumarate hydratase, class II: FUM1 (QC764_119320).
Step 10: (S)-Malate <=> Oxaloacetate. (S)-Malate + NAD+ <=> Oxaloacetate + NADH + H+ (R00342, EC 1.1.1.37). Catalysed by malate dehydrogenase: MDH1 (QC764_302600), QC764_710620.

## Glyoxylate cycle (module M00012, complete in this genome)
Step 1: Acetyl-CoA + Oxaloacetate <=> Citrate. Reaction R00351 (CIT1, QC764_404230, CIT3), as in step 1 of module M00009.
Step 2: Citrate => cis-Aconitate. Reaction R01325 (ACO1), as in step 2 of module M00009.
Step 3: cis-Aconitate => Isocitrate. Reaction R01900 (ACO1), as in step 2 of module M00009.
Step 4: Isocitrate => Glyoxylate. Isocitrate <=> Succinate + Glyoxylate (R00479, EC 4.1.3.1). Catalysed by isocitrate/methylisocitrate lyase: ICL1 (QC764_212610), ICL2 (QC764_610010).
Step 5: Acetyl-CoA + Glyoxylate <=> (S)-Malate. (S)-Malate + CoA <=> Acetyl-CoA + H2O + Glyoxylate (R00472, EC 2.3.3.9). Catalysed by malate synthase: ACU9 (QC764_119310).
Step 6: (S)-Malate <=> Oxaloacetate. Reaction R00342 (MDH1, QC764_710620), as in step 10 of module M00009.

## Glycine cleavage system (module M00621, complete in this genome)
Step 1: Glycine + Lipoylprotein <=> [Protein]-S8-aminomethyldihydrolipoyllysine + CO2 (R03425, EC 1.4.4.2). Catalysed by glycine cleavage system P protein (glycine dehydrogenase): GCV2 (QC764_122300).
Step 2: [Protein]-S8-aminomethyldihydrolipoyllysine + Tetrahydrofolate <=> Dihydrolipoylprotein + 5,10-Methylenetetrahydrofolate + Ammonia (R04125, EC 2.1.2.10). Catalysed by glycine cleavage system T protein (aminomethyltransferase): GCV1 (QC764_113750).
Step 3: Dihydrolipoylprotein => Lipoylprotein. Dihydrolipoylprotein + NAD+ <=> Lipoylprotein + NADH + H+ (R03815, EC 1.8.1.4). Catalysed by dihydrolipoyl dehydrogenase: LPD1.
Step 4: From the substrate of step 2: Glycine + Tetrahydrofolate => Ammonia + 5,10-Methylenetetrahydrofolate. Glycine + Tetrahydrofolate + NAD+ <=> 5,10-Methylenetetrahydrofolate + Ammonia + CO2 + NADH + H+ (R01221, EC 1.4.1.27). Catalysed by glycine cleavage system P protein (glycine dehydrogenase): GCV2; dihydrolipoyl dehydrogenase: LPD1; glycine cleavage system T protein (aminomethyltransferase): GCV1; glycine cleavage system H protein: GCV3 (QC764_206200).

## Serine biosynthesis, glycerate-3P => serine (module M00020, complete in this genome)
Step 1: 3-Phospho-D-glycerate => 3-Phosphonooxypyruvate. 3-Phospho-D-glycerate + NAD+ <=> 3-Phosphonooxypyruvate + NADH + H+ (R01513, EC 1.1.1.95). Catalysed by D-3-phosphoglycerate dehydrogenase / 2-oxoglutarate reductase: SER33 (QC764_205480), QC764_409430.
Step 2: 3-Phosphonooxypyruvate => O-Phospho-L-serine. O-Phospho-L-serine + 2-Oxoglutarate <=> 3-Phosphonooxypyruvate + L-Glutamate (R04173, EC 2.6.1.52). Catalysed by phosphoserine aminotransferase: SER1 (QC764_205580).
Step 3: O-Phospho-L-serine => L-Serine. O-Phospho-L-serine + H2O <=> L-Serine + Orthophosphate (R00582, EC 3.1.3.3). Catalysed by phosphoserine phosphatase: SER2 (QC764_119710).

## Reductive pentose phosphate cycle (Calvin cycle) (module M00165, partly present)
Step 1: CO2 + D-Ribulose 1,5-bisphosphate => 3-Phospho-D-glycerate. Reaction R00024. No gene is listed for this step.
Step 2: 3-Phospho-D-glycerate <=> 3-Phospho-D-glyceroyl phosphate. Reaction R01512 (PGK1), as in step 7 of module M00001.
Step 3: 3-Phospho-D-glyceroyl phosphate <=> D-Glyceraldehyde 3-phosphate. Reaction R01061 (QC764_305110), as in step 6 of module M00001.
Step 4: D-Glyceraldehyde 3-phosphate <=> Glycerone phosphate. Reaction R01015 (QC764_601030, TPI1), as in step 5 of module M00001.
Step 5: D-Glyceraldehyde 3-phosphate + Glycerone phosphate <=> D-Fructose 1,6-bisphosphate. Reaction R01068 (FBA1, QC764_601000), as in step 4 of module M00001.
Step 6: D-Fructose 1,6-bisphosphate => D-Fructose 6-phosphate. D-Fructose 1,6-bisphosphate + H2O <=> D-Fructose 6-phosphate + Orthophosphate (R00762, EC 3.1.3.11). Catalysed by fructose-1,6-bisphosphatase I: FBP1 (QC764_409360).
Step 7: D-Fructose 6-phosphate + D-Glyceraldehyde 3-phosphate <=> D-Erythrose 4-phosphate + D-Xylulose 5-phosphate. Reaction R01067 (TKL1), as in step 8 of module M00004.
Step 8: D-Erythrose 4-phosphate + Glycerone phosphate => Sedoheptulose 1,7-bisphosphate. Sedoheptulose 1,7-bisphosphate <=> Glycerone phosphate + D-Erythrose 4-phosphate (R01829, EC 4.1.2.13). Catalysed by fructose-bisphosphate aldolase, class II: FBA1, QC764_601000.
Step 9: From the product of step 7: D-Erythrose 4-phosphate + D-Fructose 6-phosphate <=> Sedoheptulose 7-phosphate + D-Glyceraldehyde 3-phosphate. Reaction R08575 (TAL1), as in step 7 of module M00004.
Step 10: From the product of step 8: Sedoheptulose 1,7-bisphosphate => Sedoheptulose 7-phosphate. Sedoheptulose 1,7-bisphosphate + H2O <=> Sedoheptulose 7-phosphate + Orthophosphate (R01845, EC 3.1.3.37). Catalysed by sedoheptulose-bisphosphatase: QC764_606910.
Step 11: Sedoheptulose 7-phosphate + D-Glyceraldehyde 3-phosphate <=> D-Ribose 5-phosphate + D-Xylulose 5-phosphate. Reaction R01641 (TKL1), as in step 6 of module M00004.
Step 12: D-Ribose 5-phosphate <=> D-Ribulose 5-phosphate. Reaction R01056 (RKI1, QC764_601020), as in step 5 of module M00004.
Step 13: From the product of step 11: D-Xylulose 5-phosphate <=> D-Ribulose 5-phosphate. Reaction R01529 (RPE1), as in step 4 of module M00004.
Step 14: D-Ribulose 5-phosphate => D-Ribulose 1,5-bisphosphate. Reaction R01523. No gene is listed for this step.

## Photorespiration (module M00532, partly present)
Step 1: D-Ribulose 1,5-bisphosphate => 2-Phosphoglycolate + 3-Phospho-D-glycerate. Reaction R03140. No gene is listed for this step.
Step 2: 2-Phosphoglycolate => Glycolate. Reaction R01334. No gene is listed for this step.
Step 3: Glycolate + Oxygen => Glyoxylate + Hydrogen peroxide. Reaction R00475. No gene is listed for this step.
Step 4: Hydrogen peroxide => Oxygen. 2 Hydrogen peroxide <=> Oxygen + 2 H2O (R00009, EC 1.11.1.6). Catalysed by catalase: CAT1 (QC764_508140), QC764_701060, CAT3 (QC764_701610), cat1 (QC764_704240).
Step 5: From the product of step 3: Glyoxylate + L-Glutamate => 2-Oxoglutarate + Glycine. Glycine + 2-Oxoglutarate <=> Glyoxylate + L-Glutamate (R00372, EC 2.6.1.44). Catalysed by alanine-glyoxylate transaminase / serine-glyoxylate transaminase / serine-pyruvate transaminase: QC764_308220.
Alternative to step 5: Glyoxylate => Glycine. L-Alanine + Glyoxylate <=> Pyruvate + Glycine (R00369, EC 2.6.1.44). Catalysed by alanine-glyoxylate transaminase / serine-glyoxylate transaminase / serine-pyruvate transaminase: QC764_308220.
Step 6: Glycine => L-Serine. 5,10-Methylenetetrahydrofolate + Glycine + H2O <=> Tetrahydrofolate + L-Serine (R00945, EC 2.1.2.1). Catalysed by glycine hydroxymethyltransferase: CBS2 (QC764_400660), SHM2 (QC764_508990).
Step 7: L-Serine + Glyoxylate <=> Hydroxypyruvate + Glycine (R00588, EC 2.6.1.45). Catalysed by alanine-glyoxylate transaminase / serine-glyoxylate transaminase / serine-pyruvate transaminase: QC764_308220.
Step 8: Hydroxypyruvate => D-Glycerate. Reaction R01388 or R01392. No gene is listed for this step.
Step 9: D-Glycerate => 3-Phospho-D-glycerate. ATP + D-Glycerate <=> ADP + 3-Phospho-D-glycerate (R01514, EC 2.7.1.31). Catalysed by D-glycerate 3-kinase: QC764_123800.
Step 10: From the product of step 7: Glycine => Ammonia. Reaction R01221 (GCV2, LPD1, GCV1, GCV3), as in step 4 of module M00621.

## Malonate semialdehyde pathway, propanoyl-CoA => acetyl-CoA (module M00013, partly present)
Step 1: Propanoyl-CoA => Propenoyl-CoA. Reaction R04432 or R12356. No gene is listed for this step.
Step 2: Propenoyl-CoA => 3-Hydroxypropionyl-CoA. 3-Hydroxypropionyl-CoA <=> Propenoyl-CoA + H2O (R03045, EC 4.2.1.17, 4.2.1.-). Catalysed by enoyl-CoA hydratase: QC764_600075, QC764_710210; multifunctional beta-oxidation protein: FOX2 (QC764_123790).
Step 3: 3-Hydroxypropionyl-CoA => 3-Hydroxypropanoate. 3-Hydroxypropanoate + CoA <=> 3-Hydroxypropionyl-CoA + H2O (R03158, EC 3.1.2.4). Catalysed by 3-hydroxyisobutyryl-CoA hydrolase: EHD3 (QC764_211560).
Step 4: 3-Hydroxypropanoate => 3-Oxopropanoate. 3-Hydroxypropanoate + NAD+ <=> 3-Oxopropanoate + NADH + H+ (R01608, EC 1.1.1.59). Catalysed by 3-hydroxyisobutyrate/3-hydroxypropionate dehydrogenase: QC764_001090, QC764_001140, QC764_608640.
Step 5: 3-Oxopropanoate => Acetyl-CoA. 3-Oxopropanoate + CoA + NAD+ <=> Acetyl-CoA + CO2 + NADH + H+ (R00705, EC 1.2.1.18, 1.2.1.27). Catalysed by malonate-semialdehyde dehydrogenase (acetylating) / methylmalonate-semialdehyde dehydrogenase: ALD6 (QC764_107660). Alternatively: 3-Oxopropanoate + CoA + NADP+ <=> Acetyl-CoA + CO2 + NADPH + H+ (R00706, EC 1.2.1.18). Catalysed by malonate-semialdehyde dehydrogenase (acetylating) / methylmalonate-semialdehyde dehydrogenase: ALD6.

## C4-dicarboxylic acid cycle, NAD - malic enzyme type (module M00171, partly present)
Step 1: Phosphoenolpyruvate => Oxaloacetate. Reaction R00345. No gene is listed for this step.
Step 2: Oxaloacetate <=> L-Aspartate. L-Aspartate + 2-Oxoglutarate <=> Oxaloacetate + L-Glutamate (R00355, EC 2.6.1.1). Catalysed by aspartate aminotransferase, cytoplasmic: aat2 (QC764_301780); aspartate aminotransferase, mitochondrial: AAT1 (QC764_311290).
Step 3: L-Aspartate <=> Oxaloacetate. Reaction R00355 (aat2, AAT1), as in step 2 of module M00171.
Step 4: Oxaloacetate <=> (S)-Malate. Reaction R00342 (MDH1, QC764_710620), as in step 10 of module M00009.
Step 5: (S)-Malate <=> Pyruvate. (S)-Malate + NAD+ <=> Pyruvate + CO2 + NADH + H+ (R00214, EC 1.1.1.38). Catalysed by malate dehydrogenase (oxaloacetate-decarboxylating): MAE1 (QC764_100615).
Step 6: Pyruvate <=> L-Alanine. L-Alanine + 2-Oxoglutarate <=> Pyruvate + L-Glutamate (R00258, EC 2.6.1.2). Catalysed by alanine transaminase: ALT1 (QC764_406720).
Step 7: L-Alanine <=> Pyruvate. Reaction R00258 (ALT1), as in step 6 of module M00171.
Step 8: Pyruvate => Phosphoenolpyruvate. Reaction R00206. No gene is listed for this step.

## Further reactions
Crotonoyl-CoA <=> (S)-3-Hydroxybutanoyl-CoA. (S)-3-Hydroxybutanoyl-CoA <=> Crotonoyl-CoA + H2O (R03026, EC 4.2.1.17). Catalysed by enoyl-CoA hydratase: QC764_600075, QC764_710210.
Acetoacetyl-CoA <=> Acetyl-CoA. 2 Acetyl-CoA <=> CoA + Acetoacetyl-CoA (R00238, EC 2.3.1.9). Catalysed by acetyl-CoA C-acetyltransferase: ERG10 (QC764_108990), QC764_601590.
Pyruvate => Phosphoenolpyruvate. ATP + Pyruvate + H2O <=> AMP + Phosphoenolpyruvate + Orthophosphate (R00199, EC 2.7.9.2). Catalysed by pyruvate, water dikinase: QC764_0062570.
Pyruvate => Oxaloacetate. ATP + Pyruvate + HCO3- <=> ADP + Orthophosphate + Oxaloacetate (R00344, EC 6.4.1.1). Catalysed by pyruvate carboxylase: PYC1 (QC764_108330).
Acetate <=> Acetyl phosphate. ATP + Acetate <=> ADP + Acetyl phosphate (R00315, EC 2.7.2.1). Catalysed by acetate kinase: QC764_113790.
Acetate => Acetyl-CoA. ATP + Acetate + CoA <=> AMP + Diphosphate + Acetyl-CoA (R00235, EC 6.2.1.1). Catalysed by acetyl-CoA synthetase: ACS2 (QC764_307380).
Glycerone => Glycerone phosphate. ATP + Glycerone <=> ADP + Glycerone phosphate (R01011, EC 2.7.1.29). Catalysed by triose/dihydroxyacetone kinase / FAD-AMP lyase (cyclizing): dak1 (QC764_211570), QC764_601010.
Oxaloacetate => Phosphoenolpyruvate. ATP + Oxaloacetate <=> ADP + Phosphoenolpyruvate + CO2 (R00341, EC 4.1.1.49). Catalysed by phosphoenolpyruvate carboxykinase (ATP): PCK1 (QC764_403160).
(S)-Malate <=> Pyruvate + CO2. (S)-Malate + NADP+ <=> Pyruvate + CO2 + NADPH + H+ (R00216, EC 1.1.1.40). Catalysed by malate dehydrogenase (oxaloacetate-decarboxylating)(NADP+): QC764_211120.
O-Acetyl-L-serine + Hydrogen sulfide => L-Cysteine. O-Acetyl-L-serine + Hydrogen sulfide <=> L-Cysteine + Acetate (R00897, EC 2.5.1.47). Catalysed by cysteine synthase: cys12 (QC764_111170), CYS17 (QC764_709830); O-acetylhomoserine/O-acetylserine sulfhydrylase: MET15 (QC764_306930).
D-Ribose 5-phosphate <=> 5-Phospho-alpha-D-ribose 1-diphosphate. ATP + D-Ribose 5-phosphate <=> AMP + 5-Phospho-alpha-D-ribose 1-diphosphate (R01049, EC 2.7.6.1). Catalysed by ribose-phosphate pyrophosphokinase: PRS5_1 (QC764_202640), PRS1 (QC764_304660), PRS5_2 (QC764_308360), PRS4 (QC764_609750).
2-Methylcitrate => (Z)-But-2-ene-1,2,3-tricarboxylate. 2-Methylcitrate <=> (Z)-But-2-ene-1,2,3-tricarboxylate + H2O (R04424, EC 4.2.1.79). Catalysed by 2-methylcitrate dehydratase: PDH1 (QC764_117280).
Pyruvate => Acetyl-CoA. Pyruvate + CoA + NAD+ <=> Acetyl-CoA + CO2 + NADH + H+ (R00209, EC 1.2.1.104). Catalysed by pyruvate dehydrogenase E1 component subunit alpha: PDA1 (QC764_710050); pyruvate dehydrogenase E1 component subunit beta: PDB1 (QC764_115800); dihydrolipoyl dehydrogenase: LPD1; pyruvate dehydrogenase E2 component (dihydrolipoyllysine-residue acetyltransferase): LAT1 (QC764_302310).
(S)-3-Hydroxybutanoyl-CoA <=> Acetoacetyl-CoA. (S)-3-Hydroxybutanoyl-CoA + NADP+ <=> Acetoacetyl-CoA + NADPH + H+ (R01976, EC 1.1.1.157). Catalysed by 3-hydroxybutyryl-CoA dehydrogenase: QC764_204980.
2-Oxoglutarate => Succinyl-CoA. 2-Oxoglutarate + CoA + NAD+ <=> Succinyl-CoA + CO2 + NADH + H+ (R08549, EC 1.2.1.105). Catalysed by 2-oxoglutarate dehydrogenase E1 component: KGD1; dihydrolipoyl dehydrogenase: LPD1; 2-oxoglutarate dehydrogenase E2 component (dihydrolipoamide succinyltransferase): KGD2.
alpha-D-Glucose 6-phosphate <=> beta-D-Fructose 6-phosphate (R02740, EC 5.3.1.9). Catalysed by glucose-6-phosphate isomerase: PGI1.
L-Serine => Ammonia + Pyruvate. L-Serine <=> Pyruvate + Ammonia (R00220, EC 4.3.1.17, 4.3.1.19). Catalysed by threonine dehydratase: QC764_201060, ILV1 (QC764_505320); L-serine/L-threonine ammonia-lyase: CHA1 (QC764_205885).
Formate => CO2. Formate + NAD+ <=> H+ + CO2 + NADH (R00519, EC 1.17.1.9). Catalysed by formate dehydrogenase: FDH1_2 (QC764_211630).
D-Gluconic acid => 6-Phospho-D-gluconate. ATP + D-Gluconic acid <=> ADP + 6-Phospho-D-gluconate (R01737, EC 2.7.1.12). Catalysed by gluconokinase: QC764_113380.
Formaldehyde => Formate. S-Formylglutathione + H2O <=> Formate + Glutathione (R00527, EC 3.1.2.12). Catalysed by S-formylglutathione hydrolase: QC764_710850.
Formaldehyde => Formate. Glutathione + Formaldehyde <=> S-(Hydroxymethyl)glutathione (R06982, EC 4.4.1.22). Catalysed by S-(hydroxymethyl)glutathione synthase: QC764_311350.
Formaldehyde => Formate. S-(Hydroxymethyl)glutathione + NAD+ <=> S-Formylglutathione + NADH + H+ (R06983, EC 1.1.1.284). Catalysed by S-(hydroxymethyl)glutathione dehydrogenase / alcohol dehydrogenase: FDH1_1 (QC764_202190).
Methanol => Formaldehyde. Methanol + Oxygen <=> Formaldehyde + Hydrogen peroxide (R00608, EC 1.1.3.13). Catalysed by alcohol oxidase: QC764_000340, AOX1 (QC764_121970).
Formamide => Formate + Ammonia. Formamide + H2O <=> Formate + Ammonia (R00524, EC 3.5.1.49). Catalysed by formamidase: QC764_506160.
D-Glucono-1,5-lactone => D-Gluconic acid. D-Glucono-1,5-lactone + H2O <=> D-Gluconic acid (R01519, EC 3.1.1.17). Catalysed by gluconolactonase: QC764_122160.

## Modules complete in this genome
Serine biosynthesis, glycerate-3P => serine (M00020)
Citrate cycle, first carbon oxidation, oxaloacetate => 2-oxoglutarate (M00010)
Citrate cycle, second carbon oxidation, 2-oxoglutarate => oxaloacetate (M00011)
Glyoxylate cycle (M00012)
Glycolysis, core module involving three-carbon compounds (M00002)
Pentose phosphate pathway (Pentose phosphate cycle) (M00004)
PRPP biosynthesis, ribose-5P => PRPP (M00005)
Pentose phosphate pathway, oxidative phase, glucose-6P => ribulose-5P (M00006)
Glycolysis (Embden-Meyerhof pathway), glucose => pyruvate (M00001)
Pentose phosphate pathway, non-oxidative phase, fructose-6P => ribose-5P (M00007)
Citrate cycle (TCA cycle, Krebs cycle) (M00009)
Glycine cleavage system (M00621)
Pyruvate oxidation, pyruvate => acetyl-CoA (M00307)
